# Ether lipid metabolism - Enterobacteriaceae bacterium ENNIH2
KEGG pathway ebc00565
Organism: Enterobacteriaceae bacterium ENNIH2 (Prokaryotes > Bacteria > Enterobacteria > unclassified Enterobacteriaceae)
The steps and any description are KEGG's general ones. This genome's genes are matched to them by orthology.
Only part of this genome's gene assignments is listed here.
Class: Metabolism > Lipid metabolism

Reactions
  O-1-Alk-1-enyl-2-acyl-sn-glycero-3-phosphoethanolamine => 1-(1-Alkenyl)-sn-glycero-3-phosphoethanolamine. O-1-Alk-1-enyl-2-acyl-sn-glycero-3-phosphoethanolamine + H2O <=> 1-(1-Alkenyl)-sn-glycero-3-phosphoethanolamine + Carboxylate (R07379, EC 3.1.1.4). Catalysed by phospholipase A1/A2: C2U52_07055.
  1-Radyl-2-acyl-sn-glycero-3-phosphocholine => 1-Organyl-2-lyso-sn-glycero-3-phosphocholine. 1-Radyl-2-acyl-sn-glycero-3-phosphocholine + H2O <=> 1-Organyl-2-lyso-sn-glycero-3-phosphocholine + Carboxylate (R07387, EC 3.1.1.4). Catalysed by phospholipase A1/A2: C2U52_07055.
